Pyruvate metabolism in Chlamydomonas reinhardtii
Subsystem of Chlamydomonas_reinhardtii_SEED_model (dengxiao01/model_contorl), a genome-scale metabolic model of Chlamydomonas reinhardtii. It holds 6 reactions and 9 genes.
The model file names no subsystems; reactions are grouped by the subsystem or pathway that their identifiers have in BiGG, VMH, KEGG or MetaCyc, so a group may be only a fragment of its pathway.

reaction | equation | compartment | EC | gene rule | PMID
rxn00159_m0: S malate NAD plus oxidoreductase decarboxylating m0 | NAD + L-Malate -> NADH + CO2 + Pyruvate | mitochondria_0 | 1.1.1.38, 1.1.1.39 | Cre06.g268750.t1.2 | -
rxn00161_d0: (S)-Malate:NADP+ oxidoreductase(oxaloacetate-decarboxylating) | NADP + L-Malate -> NADPH + CO2 + Pyruvate | stroma_0 | 1.1.1.40 | Cre01.g022500.t1.2 or Cre14.g628650.t1.2 or Cre14.g629750.t2.1 or Cre14.g629700.t1.1 or Cre06.g251400.t1.2 | -
rxn00151_d0: ATP pyruvate phosphate phosphotransferase d0 | ATP + Phosphate + Pyruvate -> PPi + AMP + Phosphoenolpyruvate + 2 H+ | stroma_0 | 2.7.9.1 | Cre17.g734548.t1.1 or Cre10.g424750.t1.2 | -
rxn00330_c0: acetyl CoA glyoxylate C acetyltransferase thioester hydrolysing carboxymethyl forming | H2O + Acetyl-CoA + Glyoxalate -> CoA + H+ + L-Malate | cytosol_0 | 2.3.3.9, 4.1.3.2 | Cre03.g144807.t1.1 | -
rxn00161_c0: (S)-Malate:NADP+ oxidoreductase(oxaloacetate-decarboxylating) | NADP + L-Malate -> NADPH + CO2 + Pyruvate | cytosol_0 | 1.1.1.40 | Cre01.g022500.t1.2 or Cre14.g628650.t1.2 or Cre14.g629750.t2.1 or Cre14.g629700.t1.1 or Cre06.g251400.t1.2 | -
rxn00147_c0: ATP:pyruvate,water phosphotransferase | H2O + ATP + Pyruvate -> Phosphate + AMP + Phosphoenolpyruvate + 3 H+ | cytosol_0 | 2.7.9.2 | unknown gene | -